Lactobacillus plantarum strain P76 (Tjmoutinho/Lactobacillus): Glutathione metabolism
Organism: Lactiplantibacillus plantarum
5 reactions and 5 genes.
The model file names no subsystems; reactions are grouped by the subsystem or pathway that their identifiers have in BiGG, VMH, KEGG or MetaCyc, so a group may be only a fragment of its pathway.

- H2O + Cys-Gly <=> Glycine + L-Cysteine in the cytosol. L-cysteinylglycine dipeptidase (EC 3.4.11.1, 3.4.11.2, 3.4.11.23), encoded by 1590_._335_._peg_._1014 or 1590_._335_._peg_._91.
- ATP + Glycine + gamma-Glutamylcysteine => ADP + Phosphate + GSH + H+ in the cytosol. gamma-L-Glutamyl-L-cysteine:glycine ligase (ADP-forming) (EC 6.3.2.3), encoded by 1590_._335_._peg_._2400.
- H2O2 + 2 GSH => 2 H2O + Oxidized glutathione in the cytosol. Glutathione:hydrogen-peroxide oxidoreductase (EC 1.11.1.9), encoded by 1590_._335_._peg_._983 or 1590_._335_._peg_._983.
- 2 GSH + H2S2O3 <=> H+ + Sulfite + Oxidized glutathione + H2S in the cytosol. Thiosulfate:thiol sulfurtransferase (EC 2.8.1.3), encoded by 1590_._335_._peg_._2817.
- ATP + L-Glutamate + L-Cysteine => ADP + Phosphate + H+ + gamma-Glutamylcysteine in the cytosol. L-Glutamate:L-cysteine gamma-ligase (ADP-forming) (EC 6.3.2.2), encoded by 1590_._335_._peg_._2400.

Genes: 1590_._335_._peg_._2400, 1590_._335_._peg_._1014, 1590_._335_._peg_._91, 1590_._335_._peg_._983, 1590_._335_._peg_._2817